One subsystem of AGORA2 Escherichia coli KTE5, a genome-scale metabolic model of Escherichia coli KTE5, version 2.01: 21 reactions and 36 genes.

1. Hexosaminidase, EC 3.2.1.52
   N,N-diacetylchitobiose + H2O <=> 2 N-acetyl-D-glucosamine  (cytosol)
   Genes: WP_000529300.1

2. UDPglucosamine 4-epimerase
   UDP-glucosamine <=> UDP-galactosamine  (cytosol)
   Genes: WP_001265445.1 or WCE_RS22070

3. Hexokinase (D-Glucosamine:ATP), EC 2.7.1.1, 2.7.1.8
   ATP + D-Glucosamine => ADP + D-Glucosamine 6-phosphate + H+  (cytosol)
   Genes: WP_001207098.1 or WCE_RS13755

4. Glucosamine-6-Phosphate Deaminase, EC 3.5.99.6
   D-Glucosamine 6-phosphate + H2O => D-Fructose 6-phosphate + Ammonium  (cytosol)
   Genes: WP_001237072.1 or WP_000766886.1 or WCE_RS22425

5. Glutamine-Fructose-6-Phosphate Transaminase, EC 2.6.1.16
   D-Fructose 6-phosphate + L-glutamine => D-Glucosamine 6-phosphate + L-glutamate  (cytosol)
   Genes: 1169326.3.4152.peg

6. Phosphoacetylglucosamine Mutase, EC 5.4.2.3
   N-acetyl-D-glucosamine 6-phosphate(2-) <=> N-Acetyl-D-glucosamine 1-phosphate  (cytosol)
   Genes: WCE_RS01115 or WP_000090651.1 or WP_000816471.1

7. UDP-N-Acetylglucosamine Diphosphorylase, EC 2.7.7.23
   N-Acetyl-D-glucosamine 1-phosphate + H+ + UTP => Diphosphate + UDP-N-acetyl-alpha-D-glucosamine(2-)  (cytosol)
   Genes: 1169326.3.4153_5_4.peg

8. UDP-N-acetylglucosamine 2-epimerase, EC 5.1.3.14
   UDP-N-acetyl-alpha-D-glucosamine(2-) <=> UDP-N-acetyl-D-mannosamine  (cytosol)
   Genes: WP_000723250.1 or WP_000866674.1 or WCE_RS04940 or WCE_RS09065

9. UDP-N-acetyl-D-mannosamine oxidoreductase, EC 1.1.1.336
   H2O + 2 NAD+ + UDP-N-acetyl-D-mannosamine => 3 H+ + 2 NADH + UDP-N-acetyl-D-mannosaminouronate  (cytosol)
   Genes: WP_000006614.1 or WCE_RS04935

10. UDP-N-acetyl-D-glucosamine 2-epimerase (Hydrolysis), EC 3.2.1.183, 5.1.3.14, 5.1.3.7
   H2O + UDP-N-acetyl-alpha-D-glucosamine(2-) <=> N-acetyl-D-mannosamine + H+ + UDP  (cytosol)
   Genes: WCE_RS09065 or WP_000723250.1 or WP_000866674.1 or WCE_RS04940

11. N-acetylneuraminate synthase, EC 2.5.1.56, 4.1.3.19
   N-acetyl-D-mannosamine + H2O + Phosphoenolpyruvate => N-acetylneuraminate + phosphate  (cytosol)
   Genes: (WP_000066003.1 or WCE_RS09055) or WP_001001005.1

12. N-Acetylneuraminate lyase, EC 4.1.3.3
   N-acetylneuraminate => N-acetyl-D-mannosamine + Pyruvate  (cytosol)
   Genes: (WCE_RS07730 or WP_000224714.1) or (WCE_RS07730 or WP_000224714.1)

13. N-Acetyl-D-Mannosamine Kinase, EC 2.7.1.60
   N-acetyl-D-mannosamine + ATP => N-acetyl-D-mannosamine 6-phosphate(2-) + ADP + H+  (cytosol)
   Genes: WP_000209056.1 or WCE_RS07745

14. N-Acetylneuraminate 9-Phosphate Pyruvate-Lyase (Pyruvate-Phosphorylating), EC 2.5.1.57
   N-acetyl-D-mannosamine 6-phosphate(2-) + H2O + Phosphoenolpyruvate => N-Acetylneuraminate 9-phosphate + phosphate  (cytosol)
   Genes: WP_001001005.1

15. N-acetylmannosamine 6-phosphate epimerase, EC 5.1.3.9
   N-acetyl-D-mannosamine 6-phosphate(2-) <=> N-acetyl-D-glucosamine 6-phosphate(2-)  (cytosol)
   Genes: WCE_RS07740

16. N-Acetylglucosamine-6-Phosphate Deacetylase, EC 3.5.1.25
   N-acetyl-D-glucosamine 6-phosphate(2-) + H2O => Acetate + D-Glucosamine 6-phosphate  (cytosol)
   Genes: WP_001298321.1 or WCE_RS22430 or WP_000271154.1

17. N-Acetyl-D-mannosamine 6-phosphate hydrolase
   N-acetyl-D-mannosamine + phosphate <=> N-acetyl-D-mannosamine 6-phosphate(2-) + H2O  (cytosol)
   Genes: WP_001298457.1

18. CMP Sialic Acid Synthase, EC 2.7.7.43
   N-acetylneuraminate + CTP => CMP-N-acetyl-beta-neuraminate(2-) + Diphosphate  (cytosol)
   Genes: WCE_RS09060

19. UDP-N-Acetylglucosamine 4-Epimerase, EC 5.1.3.7
   UDP-N-acetyl-alpha-D-glucosamine(2-) <=> UDP-N-acetyl-D-galactosamine(2-)  (cytosol)
   Genes: WCE_RS22070 or (WP_001265445.1 or WCE_RS22070)

20. UDP-N-acetylglucosamine acyltransferase, EC 2.3.1.129
   (R)-3-Hydroxytetradecanoyl-[acyl-carrier protein] + UDP-N-acetyl-alpha-D-glucosamine(2-) <=> acyl carrier protein + UDP-3-O-(3-hydroxytetradecanoyl)-N-acetylglucosamine  (cytosol)
   Genes: WCE_RS00125 or WP_000565966.1

21. UDP-N-acetylglucosamine 1-carboxyvinyltransferase (EC 2.5.1.7)
   Phosphoenolpyruvate + UDP-N-acetyl-alpha-D-glucosamine(2-) <=> phosphate + UDP-N-acetyl-3-O-(1-carboxyvinyl)-D-glucosamine  (cytosol)
   Genes: WP_000357259.1 or WCE_RS07875

Genes: WCE_RS01115, WP_000090651.1, WP_000816471.1, WP_001001005.1, WP_000066003.1, WCE_RS09055, WCE_RS07730, WP_000224714.1, WP_001298321.1, WCE_RS22430, WP_000271154.1, WP_000529300.1, WCE_RS07740, WP_000209056.1, WCE_RS07745, WP_001298457.1, WCE_RS09060, WP_001265445.1, WCE_RS22070, WP_001237072.1, WP_000766886.1, WCE_RS22425, 1169326.3.4152.peg, WP_001207098.1, WCE_RS13755, WP_000006614.1, WCE_RS04935, WP_000723250.1, WP_000866674.1, WCE_RS04940, WCE_RS09065, WCE_RS00125, WP_000565966.1, WP_000357259.1, WCE_RS07875, 1169326.3.4153_5_4.peg

Subsystem: Aminosugar metabolism